Lactobacillus plantarum strain Nizo2753 (Tjmoutinho/Lactobacillus): Glycerolipid metabolism
Organism: Lactiplantibacillus plantarum
4 reactions and 9 genes.
The model file names no subsystems; reactions are grouped by the subsystem or pathway that their identifiers have in BiGG, VMH, KEGG or MetaCyc, so a group may be only a fragment of its pathway.

1. ATP:glycerol 3-phosphotransferase (rxn00615_c), EC 2.7.1.30
   ATP + Glycerol <-> ADP + H+ + Glycerol-3-phosphate  (cytosol)
   Genes: 1590_._209_._peg_._2288 or 1590_._209_._peg_._840

2. Glycerol:NAD+ oxidoreductase (rxn00763_c), EC 1.1.1.-, 1.1.1.1, 1.1.1.21
   NAD + Glycerol <-> NADH + H+ + D-Glyceraldehyde  (cytosol)
   Genes: 1590_._209_._peg_._1400 or 1590_._209_._peg_._1539 or 1590_._209_._peg_._1782 or 1590_._209_._peg_._469 or 1590_._209_._peg_._877

3. D-Glyceraldehyde:NAD+ oxidoreductase (rxn01286_c), EC 1.2.1.3
   H2O + NAD + D-Glyceraldehyde -> NADH + 2 H+ + Glycerate  (cytosol)
   Genes: 1590_._209_._peg_._1845

4. propane-1,3-diol:NAD+ 1-oxidoreductase (rxn02235_c), EC 1.1.1.202
   NAD + 1,3-Propanediol <-> NADH + H+ + 3-Hydroxypropanal  (cytosol)
   Genes: 1590_._209_._peg_._1401 or 1590_._209_._peg_._1401